A KEGG organism pathway
Organism: Danio rerio (zebrafish) (Eukaryotes > Animals > Fishes > Cypriniformes) (part 9 of 13)
Derived from the reference map by orthology, which does not show that the pathway is active here.

Further reactions:
L-Proline <=> Hydroxyproline. L-Proline + 2-Oxoglutarate + Oxygen <=> Hydroxyproline + Succinate + CO2 (R01252, EC 1.14.11.2). Catalysed by prolyl 4-hydroxylase: p4ha1b (100003675), p4ha2 (373132), zgc:152670 (557059), p4ha1a (562774), p4ha3 (563281).
Hydroxyproline <=> L-1-Pyrroline-3-hydroxy-5-carboxylate. Hydroxyproline + NAD+ <=> L-1-Pyrroline-3-hydroxy-5-carboxylate + NADH + H+ (R03291, EC 1.5.1.2). Catalysed by pyrroline-5-carboxylate reductase: pycr1b, pycr1a, pycr3.
Hydroxyproline <=> L-1-Pyrroline-3-hydroxy-5-carboxylate. Hydroxyproline + NADP+ <=> L-1-Pyrroline-3-hydroxy-5-carboxylate + NADPH + H+ (R03293, EC 1.5.1.2). Catalysed by pyrroline-5-carboxylate reductase: pycr1b, pycr1a, pycr3.
Hydroxyproline <=> L-1-Pyrroline-3-hydroxy-5-carboxylate. Hydroxyproline + Quinone <=> L-1-Pyrroline-3-hydroxy-5-carboxylate + Hydroquinone (R03295, EC 1.5.5.3). Catalysed by hydroxyproline dehydrogenase: prodh2 (436664).
alpha-D-Ribose 1-phosphate <=> D-Ribose 5-phosphate (R01057, EC 5.4.2.2, 5.4.2.7). Catalysed by phosphoglucomutase: pgm1; phosphoglucomutase / phosphopentomutase: pgm2.
UMP <=> UTP. UTP + H2O <=> UMP + Diphosphate (R00662, EC 3.6.1.9, 3.6.1.-). Catalysed by ectonucleotide pyrophosphatase/phosphodiesterase family member 1/3: LOC100536156, enpp1; putative bifunctional nucleoside triphosphate pyrophosphatase / methyltransferase: asmtl.
UMP <=> Uridine. UMP + H2O <=> Uridine + Orthophosphate (R00963, EC 3.1.3.5). Catalysed by 5'-nucleotidase: nt5m, nt5c2a, nt5c2l1, nt5c2b, LOC560627, nt5c1bb, nt5c1aa, nt5c1ba, nt5c1ab; 5'-nucleotidase: nt5e.
UMP <=> Uridine. UTP + Uridine <=> UDP + UMP (R00967). Catalysed by uridine kinase: uck2a, uck2b, uck1, uckl1b, si:ch211-243j20.2, uckl1a.
UMP <=> Uridine. GTP + Uridine <=> GDP + UMP (R00968, EC 2.7.1.48). Catalysed by uridine kinase: uck2a, uck2b, uck1, uckl1b, si:ch211-243j20.2, uckl1a.
UMP <=> Uridine. ITP + Uridine <=> IDP + UMP (R00970). Catalysed by uridine kinase: uck2a, uck2b, uck1, uckl1b, si:ch211-243j20.2, uckl1a.
UMP <=> Uridine. dGTP + Uridine <=> dGDP + UMP (R01880). Catalysed by uridine kinase: uck2a, uck2b, uck1, uckl1b, si:ch211-243j20.2, uckl1a.
UMP <=> Uridine. dTTP + Uridine <=> dTDP + UMP (R02097). Catalysed by uridine kinase: uck2a, uck2b, uck1, uckl1b, si:ch211-243j20.2, uckl1a.
UMP <=> Uridine. dCTP + Uridine <=> dCDP + UMP (R02327). Catalysed by uridine kinase: uck2a, uck2b, uck1, uckl1b, si:ch211-243j20.2, uckl1a.
UMP <=> Uridine. dUTP + Uridine <=> dUDP + UMP (R02332). Catalysed by uridine kinase: uck2a, uck2b, uck1, uckl1b, si:ch211-243j20.2, uckl1a.
Riboflavin <=> FMN. FMN + H2O <=> Riboflavin + Orthophosphate (R00548, EC 3.1.3.2). Catalysed by tartrate-resistant acid phosphatase type 5: LOC141380740 (141380740), acp5a (406801), acp5b (436725); low molecular weight phosphotyrosine protein phosphatase: acp1; lysosomal acid phosphatase: acp2 (503759).
FAD <=> FMN. FAD + H2O <=> AMP + FMN (R00160, EC 3.6.1.9). Catalysed by ectonucleotide pyrophosphatase/phosphodiesterase family member 1/3: LOC100536156, enpp1.
Thiamin diphosphate <=> Thiamin monophosphate. Thiamin diphosphate + H2O <=> Thiamin monophosphate + Orthophosphate (R00615, EC 3.6.1.15). Catalysed by nucleoside-triphosphatase: ntpcr.
Thiamin diphosphate <=> Thiamin triphosphate. Thiamin triphosphate + H2O <=> Thiamin diphosphate + Orthophosphate (R00618, EC 3.6.1.28). Catalysed by thiamine-triphosphatase: thtpa (100048920).
Thiamin diphosphate <=> Thiamin triphosphate. Thiamin diphosphate + ADP <=> Thiamin triphosphate + AMP (R11319, EC 2.7.4.3). Catalysed by adenylate kinase: ak5, ak2, ak4, ak1, ak7b, ak5l, ak8.
1-Phosphatidyl-D-myo-inositol <=> Inositol 1-phosphate. 1-Phosphatidyl-D-myo-inositol + H2O <=> Inositol 1-phosphate + 1,2-Diacyl-sn-glycerol (R03332, EC 3.1.4.11, 4.6.1.13). Catalysed by phosphatidylinositol phospholipase C, gamma-1: plcg1; 1-phosphatidylinositol phosphodiesterase: 100000275, si:dkey-152b24.7 (100000352), si:dkey-152b24.6 (100002310), si:dkey-266f7.9 (100006223); phosphatidylinositol phospholipase C, delta: plcd1b, plcd1a, plcd4b, plcd3b, plcd4a, plcd3a; phosphatidylinositol phospholipase C, beta: plcb3, plcb4a, plcb1, plcb4b, plcb2; phosphatidylinositol phospholipase C, gamma-2: plcg2; phosphatidylinositol phospholipase C, epsilon: plce1; phosphatidylinositol phospholipase C, eta: plch2a, plch2b, plch1.
Inositol 1-phosphate <=> myo-Inositol. Inositol 1-phosphate + H2O <=> myo-Inositol + Orthophosphate (R01185, EC 3.1.3.25). Catalysed by myo-inositol-1(or 4)-monophosphatase: impa1, impa2.
myo-Inositol + CDP-diacylglycerol <=> 1-Phosphatidyl-D-myo-inositol. CDP-diacylglycerol + myo-Inositol <=> CMP + 1-Phosphatidyl-D-myo-inositol (R01802, EC 2.7.8.11). Catalysed by CDP-diacylglycerol--inositol 3-phosphatidyltransferase: cdipt (404620).
1-Phosphatidyl-D-myo-inositol <=> 1-Phosphatidyl-1D-myo-inositol 3-phosphate. ATP + 1-Phosphatidyl-D-myo-inositol <=> ADP + 1-Phosphatidyl-1D-myo-inositol 3-phosphate (R03362, EC 2.7.1.137, 2.7.1.154). Catalysed by phosphatidylinositol 3-kinase: pik3c3 (548346); phosphatidylinositol-4-phosphate 3-kinase: pik3c2g (100330514), pik3c2b (567938), pik3c2a (571356).
1-Phosphatidyl-D-myo-inositol <=> 1-Phosphatidyl-1D-myo-inositol 3-phosphate. 1-Phosphatidyl-1D-myo-inositol 3-phosphate + H2O <=> 1-Phosphatidyl-D-myo-inositol + Orthophosphate (R03363, EC 3.1.3.64, 3.1.3.67). Catalysed by myotubularin: mtm1 (560881); phosphatidylinositol-3,4,5-trisphosphate 3-phosphatase and dual-specificity protein phosphatase PTEN: ptenb (368415), ptena (794088).
1-Phosphatidyl-D-myo-inositol <=> 1-Phosphatidyl-1D-myo-inositol 4-phosphate. 1-Phosphatidyl-1D-myo-inositol 4-phosphate + H2O <=> 1-Phosphatidyl-D-myo-inositol + Orthophosphate (R11680, EC 3.1.3.-). Catalysed by phosphatidylinositol 4-phosphatase: sacm1la (558940), sacm1lb (791142); phosphatidylinositol 4-phosphatase: inpp5f (570007).
1-Phosphatidyl-1D-myo-inositol 4-phosphate <=> 1-Phosphatidyl-D-myo-inositol 4,5-bisphosphate. 1-Phosphatidyl-D-myo-inositol 4,5-bisphosphate + H2O <=> 1-Phosphatidyl-1D-myo-inositol 4-phosphate + Orthophosphate (R04404, EC 3.1.3.36). Catalysed by inositol polyphosphate 5-phosphatase INPP5B/F: inpp5b (563543), ocrl (777716); inositol polyphosphate 5-phosphatase INPP5E: inpp5e (606579); synaptojanin: synj1 (337236).
1-Phosphatidyl-1D-myo-inositol 4-phosphate <=> 1-Phosphatidyl-1D-myo-inositol 3,4-bisphosphate. ATP + 1-Phosphatidyl-1D-myo-inositol 4-phosphate <=> ADP + 1-Phosphatidyl-1D-myo-inositol 3,4-bisphosphate (R05795, EC 2.7.1.154). Catalysed by phosphatidylinositol-4-phosphate 3-kinase: pik3c2g, pik3c2b, pik3c2a.
1-Phosphatidyl-1D-myo-inositol 3,4-bisphosphate <=> 1-Phosphatidyl-1D-myo-inositol 3-phosphate. 1-Phosphatidyl-1D-myo-inositol 3,4-bisphosphate + H2O <=> 1-Phosphatidyl-1D-myo-inositol 3-phosphate + Orthophosphate (R07299, EC 3.1.3.66). Catalysed by inositol polyphosphate-4-phosphatase: inpp4b, inpp4aa, inpp4ab.
(GlcN)1 (Ino(acyl)-P)1 (Man)4 (EtN)1 (P)1 <=> (GlcN)1 (Ino(acyl)-P)1 (Man)4 (EtN)2 (P)2. Phosphatidylethanolamine + G00140 <=> 1,2-Diacyl-sn-glycerol + G00141 (R05923, EC 2.7.-.-). Catalysed by GPI ethanolamine phosphate transferase 2/3 subunit F: pigf; GPI ethanolamine phosphate transferase 3 subunit O: pigo.
(GlcN)1 (Ino(acyl)-P)1 (Man)4 (EtN)2 (P)2 <=> (GlcN)1 (Ino(acyl)-P)1 (Man)4 (EtN)3 (P)3. Phosphatidylethanolamine + G00141 <=> 1,2-Diacyl-sn-glycerol + G00151 (R05924, EC 2.7.-.-). Catalysed by GPI ethanolamine phosphate transferase 2/3 subunit F: pigf; ethanolamine phosphate transferase 2 subunit G: pigg.
Menaquinone <=> Menaquinol. Menaquinone + H+ + NADH <=> Menaquinol + NAD+ (R02964, EC 1.6.5.2). Catalysed by NAD(P)H dehydrogenase (quinone): nqo1 (322506).
2-Polyprenyl-6-methoxyphenol <=> 2-Polyprenyl-6-methoxy-1,4-benzoquinone. 2-Polyprenyl-6-methoxyphenol + Oxygen <=> 2-Polyprenyl-6-methoxy-1,4-benzoquinone + H2O (R08773, EC 1.14.13.-). Catalysed by 4-hydroxy-3-polyprenylbenzoate 5-hydroxylase / 2-methoxy-6-polyprenylphenol 4-hydroxylase: coq6.
2-Polyprenyl-6-methoxy-1,4-benzoquinone <=> 2-Polyprenyl-3-methyl-6-methoxy-1,4-benzoquinone. 2-Polyprenyl-6-methoxy-1,4-benzoquinone + S-Adenosyl-L-methionine <=> 2-Polyprenyl-3-methyl-6-methoxy-1,4-benzoquinone + S-Adenosyl-L-homocysteine (R08774). Catalysed by 2-methoxy-6-polyprenyl-1,4-benzoquinol methylase: coq5.
2-Polyprenyl-3-methyl-6-methoxy-1,4-benzoquinone <=> 2-Polyprenyl-3-methyl-5-hydroxy-6-methoxy-1,4-benzoquinone. 2-Polyprenyl-3-methyl-6-methoxy-1,4-benzoquinone + Reduced acceptor + Oxygen <=> 2-Polyprenyl-3-methyl-5-hydroxy-6-methoxy-1,4-benzoquinone + Acceptor + H2O (R08775, EC 1.14.13.-). Catalysed by 3-demethoxyubiquinol 3-hydroxylase: coq7.
L-Homocysteine <=> L-Methionine. S-Methyl-L-methionine + L-Homocysteine <=> 2 L-Methionine (R11063, EC 2.1.1.10). Catalysed by homocysteine S-methyltransferase: zgc:172121 (337599).
UDP-glucose <=> D-Glucose 1-phosphate. UDP-glucose + H2O <=> UMP + D-Glucose 1-phosphate (R00287, EC 3.6.1.9). Catalysed by ectonucleotide pyrophosphatase/phosphodiesterase family member 1/3: LOC100536156, enpp1.
Sucrose <=> D-Glucose + D-Fructose. Sucrose + H2O <=> D-Fructose + D-Glucose (R00801, EC 3.2.1.20). Catalysed by maltase-glucoamylase: si; lysosomal alpha-glucosidase: gaa (100002366), gaa2 (100332784); neutral alpha-glucosidase C: ganc (100536353).
D-Glucose 1-phosphate <=> alpha-D-Glucose 1,6-bisphosphate. 3-Phospho-D-glyceroyl phosphate + D-Glucose 1-phosphate <=> 3-Phospho-D-glycerate + alpha-D-Glucose 1,6-bisphosphate (R01660, EC 2.7.1.106). Catalysed by glucose-1,6-bisphosphate synthase: pgm2l1 (449945).
alpha,alpha-Trehalose <=> D-Glucose. alpha,alpha-Trehalose + H2O <=> 2 D-Glucose (R00010, EC 3.2.1.28). Catalysed by alpha,alpha-trehalase: treh (795901).
Cellobiose <=> D-Glucose. Cellobiose + H2O <=> 2 D-Glucose (R00306, EC 3.2.1.21). Catalysed by beta-glucosidase: gba3.
Cellodextrin <=> Cellobiose. Cellodextrin + (n-2) H2O <=> (n-2) D-Glucose + Cellobiose (R02887, EC 3.2.1.21). Catalysed by beta-glucosidase: gba3.
beta-D-Glucoside <=> D-Glucose. beta-D-Glucoside + H2O <=> D-Glucose + ROH (R03527, EC 3.2.1.21). Catalysed by beta-glucosidase: gba3.
UDP-glucuronate <=> D-Glucuronate. UDP-glucuronate + H2O <=> UDP + D-Glucuronate (R08615, EC 2.4.1.17). Catalysed by glucuronosyltransferase: ugt5e1, ugt2a1, ugt1a2, ugt1a7, ugt1b2, ugt2b1, ugt1a6, ugt1a5, ugt1b5, ugt2a3, ugt1a4, ugt2b5, ugt1b3, ugt5b1, ugt5b3, ugt5d1, ugt5a5, ugt5a4, ugt5b2, ugt5f1, ugt5a3, ugt1ab, ugt2a2, ugt5g2, ugt1b1, ugt5g1, 571561, ugt5a1, ugt1a1, ugt5b6, ugt5c2, ugt2a5, ugt5a2, ugt5b4, ugt2a4, ugt2b6, ugt1b4, ugt1b7.
D-Glucuronolactone <=> D-Glucarate. D-Glucuronolactone + NAD+ + 2 H2O <=> D-Glucarate + NADH + H+ (R02957, EC 1.2.1.3). Catalysed by aldehyde dehydrogenase (NAD+): aldh3a1, aldh3a2a, aldh2.2, aldh2.1, aldh3a2b, aldh16a1; aldehyde dehydrogenase family 9 member A1: aldh9a1a.1, aldh9a1a.2, aldh9a1b; aldehyde dehydrogenase family 7 member A1: aldh7a1.
L-Arabitol <=> L-Arabinose. L-Arabitol + NAD+ <=> L-Arabinose + NADH + H+ (R01758, EC 1.1.1.21). Catalysed by aldehyde reductase: akr1b1.2 (553452).
L-Arabitol <=> L-Arabinose. L-Arabitol + NADP+ <=> L-Arabinose + NADPH + H+ (R01759, EC 1.1.1.21). Catalysed by aldehyde reductase: akr1b1.2.
(GlcNAc)3 (Man)3 (Asn)1 <=> (GlcNAc)3 (LFuc)1 (Man)3 (Asn)1. GDP-L-fucose + G00014 <=> GDP + G10770 (R09319, EC 2.4.1.68). Catalysed by glycoprotein 6-alpha-L-fucosyltransferase: fut8b, fut8a.
(Gal)1 (GlcNAc)3 (LFuc)1 (Man)3 (Asn)1 <=> (Gal)1 (GlcNAc)2 (LFuc)1 (Man)3 (Asn)1. G13057 + H2O <=> N-Acetyl-D-glucosamine + G13058 (R09323, EC 3.2.1.52). Catalysed by hexosaminidase: zgc:113333 (541364), hexd (565372).
Indole-3-acetaldehyde <=> Indole-3-acetate. Indole-3-acetaldehyde + NAD+ + H2O <=> Indole-3-acetate + NADH + H+ (R02678, EC 1.2.1.3). Catalysed by aldehyde dehydrogenase (NAD+): aldh3a1, aldh3a2a, aldh2.2, aldh2.1, aldh3a2b, aldh16a1; aldehyde dehydrogenase family 9 member A1: aldh9a1a.1, aldh9a1a.2, aldh9a1b; aldehyde dehydrogenase family 7 member A1: aldh7a1.
L-Tryptophan <=> Indolepyruvate. L-Tryptophan + H2O + Oxygen <=> Indolepyruvate + Ammonia + Hydrogen peroxide (R00677, EC 1.4.3.2). Catalysed by L-amino-acid oxidase: il4i1.
3,4-Dihydroxyphenylacetaldehyde <=> 3,4-Dihydroxyphenylacetate. 3,4-Dihydroxyphenylacetaldehyde + NAD+ + H2O <=> 3,4-Dihydroxyphenylacetate + NADH + H+ (R03300, EC 1.2.1.5). Catalysed by aldehyde dehydrogenase (NAD(P)+): aldh3b1, aldh3b4.
3,4-Dihydroxyphenylacetaldehyde <=> 3,4-Dihydroxyphenylacetate. 3,4-Dihydroxyphenylacetaldehyde + NADP+ + H2O <=> 3,4-Dihydroxyphenylacetate + NADPH + H+ (R03302, EC 1.2.1.5). Catalysed by aldehyde dehydrogenase (NAD(P)+): aldh3b1, aldh3b4.
L-Formylkynurenine <=> Formylanthranilate. L-Formylkynurenine + H2O <=> Formylanthranilate + L-Alanine (R03936, EC 3.7.1.3). Catalysed by kynureninase: kynu.
Formylanthranilate <=> Anthranilate. Formylanthranilate + H2O <=> Formate + Anthranilate (R00988, EC 3.5.1.9). Catalysed by arylformamidase: afmid.
Anthranilate <=> L-Kynurenine. L-Kynurenine + H2O <=> Anthranilate + L-Alanine (R00987, EC 3.7.1.3). Catalysed by kynureninase: kynu.
L-Kynurenine <=> 4-(2-Aminophenyl)-2,4-dioxobutanoate. L-Kynurenine + 2-Oxoglutarate <=> 4-(2-Aminophenyl)-2,4-dioxobutanoate + L-Glutamate (R01956, EC 2.6.1.7). Catalysed by kynurenine---oxoglutarate transaminase / cysteine-S-conjugate beta-lyase / glutamine---phenylpyruvate transaminase: LOC103911233, kyat3.2, kyat3.1, kyat1; kynurenine/2-aminoadipate aminotransferase: aadat.
3-Hydroxyanthranilate <=> Cinnavalininate. 2 3-Hydroxyanthranilate + 4 Oxygen <=> Cinnavalininate + 2 Superoxide + 2 Hydrogen peroxide + 2 H+ (R02670, EC 1.11.1.6). Catalysed by catalase: cat.
Nicotinate D-ribonucleotide <=> Nicotinate. Nicotinate D-ribonucleotide + Diphosphate + ADP + Orthophosphate <=> Nicotinate + 5-Phospho-alpha-D-ribose 1-diphosphate + ATP + H2O + H+ (R01724, EC 6.3.4.21). Catalysed by nicotinate phosphoribosyltransferase: naprt (393864).
Nicotinamide <=> 1-Methylnicotinamide. S-Adenosyl-L-methionine + Nicotinamide + H+ <=> S-Adenosyl-L-homocysteine + 1-Methylnicotinamide (R01269, EC 2.1.1.1). Catalysed by nicotinamide N-methyltransferase: zgc:64002 (393330).
1-Methylnicotinamide <=> N1-Methyl-4-pyridone-5-carboxamide. 1-Methylnicotinamide + Oxygen + H2O <=> N1-Methyl-4-pyridone-5-carboxamide + Hydrogen peroxide + H+ (R04085, EC 1.2.3.1). Catalysed by aldehyde oxidase: aox6, aox5.
1-Methylnicotinamide <=> N1-Methyl-2-pyridone-5-carboxamide. 1-Methylnicotinamide + Oxygen + H2O <=> N1-Methyl-2-pyridone-5-carboxamide + Hydrogen peroxide + H+ (R08408, EC 1.2.3.1). Catalysed by aldehyde oxidase: aox6, aox5.
Nicotinate D-ribonucleotide <=> Deamino-NAD+. Deamino-NAD+ + H2O <=> AMP + Nicotinate D-ribonucleotide (R03004, EC 3.6.1.22, 3.6.1.9). Catalysed by ectonucleotide pyrophosphatase/phosphodiesterase family member 1/3: LOC100536156, enpp1; NAD+ diphosphatase: nudt12 (550370), nudt13 (556815).
Nicotinate D-ribonucleotide <=> Nicotinate D-ribonucleoside. Nicotinate D-ribonucleotide + H2O <=> Nicotinate D-ribonucleoside + Orthophosphate (R03346, EC 3.1.3.5). Catalysed by 5'-nucleotidase: nt5m, nt5c2a, nt5c2l1, nt5c2b, LOC560627, nt5c1bb, nt5c1aa, nt5c1ba, nt5c1ab; 5'-nucleotidase: nt5e.
Nicotinate D-ribonucleoside <=> Nicotinate. Nicotinate D-ribonucleoside + Orthophosphate <=> Nicotinate + alpha-D-Ribose 1-phosphate + H+ (R02295, EC 2.4.2.1). Catalysed by purine-nucleoside phosphorylase: pnp4b, pnp6, pnp5b, pnp5a.
Nicotinate D-ribonucleotide <=> Nicotinate D-ribonucleoside. Nicotinate D-ribonucleotide + ADP <=> Nicotinate D-ribonucleoside + ATP (R03347, EC 2.7.1.173). Catalysed by nicotinamide/nicotinate riboside kinase: mibp2 (386710), nmrk1 (541321), mibp (64674).
NAD+ <=> Nicotinamide. NAD+ + H2O <=> Nicotinamide + ADP-ribose (R00102, EC 3.2.2.6). Catalysed by ADP-ribosyl cyclase 1: 101886891; NAD(+) hydrolase SARM1: sarm1 (403143).
NAD+ <=> NADP+. ATP + NAD+ <=> ADP + NADP+ (R00104, EC 2.7.1.23). Catalysed by NAD+ kinase: nadk2 (445071), nadka (550242), nadkb (562771).
NAD+ <=> Nicotinamide. NAD+ + Histone N6-acetyl-L-lysine + H2O <=> Nicotinamide + Histone-L-lysine + O-Acetyl-ADP-ribose + H+ (R10633, EC 2.3.1.286). Catalysed by NAD-dependent protein deacetylase sirtuin 1: sirt1 (797132); NAD-dependent protein deacetylase sirtuin 2: sirt2 (322309); NAD-dependent protein deacetylase sirtuin 3: si:dkey-103i16.6 (557125), sirt3 (558775); NAD-dependent protein deacetylase/lipoamidase sirtuin 4: sirt4 (791628); NAD-dependent protein deacetylase sirtuin 5: LOC100536119 (100536119), sirt5 (436878); NAD-dependent protein deacetylase sirtuin 6: sirt6 (415161); NAD-dependent protein deacetylase sirtuin 7: sirt7 (796135).
NAD+ <=> Nicotinamide. NAD+ + Protein N6-acetyl-L-lysine + H2O <=> Nicotinamide + Protein lysine + O-Acetyl-ADP-ribose + H+ (R10634, EC 2.3.1.286). Catalysed by NAD-dependent protein deacetylase sirtuin 1: sirt1; NAD-dependent protein deacetylase sirtuin 2: sirt2; NAD-dependent protein deacetylase sirtuin 3: si:dkey-103i16.6, sirt3; NAD-dependent protein deacetylase/lipoamidase sirtuin 4: sirt4; NAD-dependent protein deacetylase sirtuin 5: LOC100536119, sirt5; NAD-dependent protein deacetylase sirtuin 6: sirt6; NAD-dependent protein deacetylase sirtuin 7: sirt7.
NAD+ <=> NADP+. NADPH + NAD+ + H+ <=> NADP+ + NADH + H+ (R13176, EC 7.1.1.1). Catalysed by proton-translocating NAD(P)+ transhydrogenase: nnt2 (108179934), nnt (406619).
dGDP <=> dGTP. dGTP + Pyruvate <=> dGDP + Phosphoenolpyruvate (R01858, EC 2.7.1.40). Catalysed by pyruvate kinase: pklr, pkma, pkmb.
dGDP <=> dGMP. ATP + dGMP <=> ADP + dGDP (R02090, EC 2.7.4.8). Catalysed by guanylate kinase: guk1b, guk1a.
dCDP <=> dCMP. ATP + dCMP <=> ADP + dCDP (R01665, EC 2.7.4.14). Catalysed by UMP-CMP kinase: cmpk1; UMP-CMP kinase 2, mitochondrial: cmpk2.
dCDP <=> dCMP. dCDP + H2O <=> dCMP + Orthophosphate (R01667, EC 3.6.1.12). Catalysed by dCTP diphosphatase: dctpp1.
Links Enzyme N6-(lipoyl)lysine + 4-Methyl-2-oxopentanoate and [Dihydrolipoyllysine-residue (2-methylpropanoyl)transferase] S-(3-methylbutanoyl)dihydrolipoyllysine. 4-Methyl-2-oxopentanoate + Enzyme N6-(lipoyl)lysine <=> [Dihydrolipoyllysine-residue (2-methylpropanoyl)transferase] S-(3-methylbutanoyl)dihydrolipoyllysine + CO2 (R01702, EC 1.2.4.4). Catalysed by 2-oxoisovalerate dehydrogenase E1 component subunit alpha: bckdha; 2-oxoisovalerate dehydrogenase E1 component subunit beta: bckdhb.
L-Arginine <=> N(omega)-Hydroxyarginine. L-Arginine + Oxygen + NADPH + H+ <=> N(omega)-Hydroxyarginine + NADP+ + H2O (R00558, EC 1.14.13.39). Catalysed by nitric-oxide synthase, brain: nos1 (60658); nitric-oxide synthase, inducible: nos2a (404036), nos2b (563654).
N(omega)-Hydroxyarginine <=> Nitric oxide. NADPH + 2 N(omega)-Hydroxyarginine + 2 Oxygen + H+ <=> NADP+ + 2 Nitric oxide + 2 L-Citrulline + 2 H2O (R00111, EC 1.14.13.39). Catalysed by nitric-oxide synthase, brain: nos1; nitric-oxide synthase, inducible: nos2a, nos2b.
4-Guanidinobutanoate <=> 4-Aminobutanoate. L-Arginine + 4-Aminobutanoate <=> L-Ornithine + 4-Guanidinobutanoate (R01989, EC 2.1.4.1). Catalysed by glycine amidinotransferase: gatm.
4-Aminobutanoate <=> Homocarnosine. Homocarnosine + H2O <=> 4-Aminobutanoate + L-Histidine (R01992, EC 3.4.13.18). Catalysed by cytosolic nonspecific dipeptidase: cndp2.
4-Guanidinobutanoate <=> 4-Aminobutanoate. 4-Guanidinobutanoate + H2O <=> 4-Aminobutanoate + Urea (R01990, EC 3.5.3.7). Catalysed by taurocyamine/4-guanidinobutanoate/3-guanidinopropanoate hydrolase: agmat (556522).
D-Arginine <=> 5-Guanidino-2-oxopentanoate. D-Arginine + H2O + Oxygen <=> 5-Guanidino-2-oxopentanoate + Ammonia + Hydrogen peroxide (R02923, EC 1.4.3.3). Catalysed by D-amino-acid oxidase: dao.3, dao.2, dao.1.
L-Citrulline <=> L-Arginine. 2 L-Arginine + 4 Oxygen + 3 NADPH + 3 H+ <=> 2 Nitric oxide + 2 L-Citrulline + 3 NADP+ + 4 H2O (R00557, EC 1.14.13.39). Catalysed by nitric-oxide synthase, brain: nos1; nitric-oxide synthase, inducible: nos2a, nos2b.
Pyridoxal phosphate <=> Pyridoxamine phosphate. Pyridoxamine phosphate + H2O + Oxygen <=> Pyridoxal phosphate + Ammonia + Hydrogen peroxide (R00277, EC 1.4.3.5). Catalysed by pyridoxamine 5'-phosphate oxidase: pnpo.
Pyridoxamine phosphate <=> Pyridoxamine. ATP + Pyridoxamine <=> ADP + Pyridoxamine phosphate (R02493, EC 2.7.1.35). Catalysed by pyridoxine kinase: pdxkb, pdxka.
Pyridoxamine phosphate <=> Pyridoxamine. Pyridoxamine + Orthophosphate <=> Pyridoxamine phosphate + H2O (R02494, EC 3.1.3.74). Catalysed by pyridoxal phosphatase: pdxp; pyridoxal phosphate phosphatase PHOSPHO2: phospho2.
D-Gluconic acid <=> D-Glucono-1,5-lactone. D-Glucono-1,5-lactone + H2O <=> D-Gluconic acid (R01519, EC 3.1.1.17). Catalysed by gluconolactonase: rgn.
Tryptamine <=> Indole-3-acetaldehyde. Tryptamine + H2O + Oxygen <=> Indole-3-acetaldehyde + Ammonia + Hydrogen peroxide (R02173, EC 1.4.3.22, 1.4.3.4). Catalysed by monoamine oxidase: maoa, si:ch211-127i16.2; diamine oxidase: aoc1 (555401).
Pregnenolone <=> 3beta-Hydroxypregn-5-en-20-one sulfate. Pregnenolone + Sulfate <=> 3beta-Hydroxypregn-5-en-20-one sulfate + H2O (R08942, EC 3.1.6.2). Catalysed by steryl-sulfatase: sts.
Pregnenolone <=> 3beta-Hydroxypregn-5-en-20-one sulfate. Pregnenolone + 3'-Phosphoadenylyl sulfate <=> 3beta-Hydroxypregn-5-en-20-one sulfate + Adenosine 3',5'-bisphosphate (R08978, EC 2.8.2.2). Catalysed by alcohol sulfotransferase: sult2st1, sult2st3, sult2st2.
17alpha-Hydroxyprogesterone <=> Androstenedione. 17alpha-Hydroxyprogesterone + [Reduced NADPH---hemoprotein reductase] + Oxygen <=> Androstenedione + Acetate + [Oxidized NADPH---hemoprotein reductase] + H2O (R08518, EC 1.14.14.32). Catalysed by steroid 17alpha-monooxygenase / 17alpha-hydroxyprogesterone deacetylase: cyp17a1, cyp17a2.
Androstenedione <=> 11beta-Hydroxyandrost-4-ene-3,17-dione. 2 Reduced adrenal ferredoxin + Androstenedione + Oxygen + 2 H+ <=> 11beta-Hydroxyandrost-4-ene-3,17-dione + 2 Oxidized adrenal ferredoxin + H2O (R02725, EC 1.14.15.4). Catalysed by steroid 11beta-monooxygenase: cyp11c1.
11beta-Hydroxyandrost-4-ene-3,17-dione <=> Adrenosterone. 11beta-Hydroxyandrost-4-ene-3,17-dione + NADP+ <=> Adrenosterone + NADPH + H+ (R04758, EC 1.1.1.146). Catalysed by corticosteroid 11-beta-dehydrogenase isozyme 1: hsd11b1lb, hsd11b1la.
Androstenedione <=> 5alpha-Androstane-3,17-dione. 5alpha-Androstane-3,17-dione + NADP+ <=> Androstenedione + NADPH + H+ (R10242, EC 1.3.1.22). Catalysed by 3-oxo-5-alpha-steroid 4-dehydrogenase 1: srd5a1; 3-oxo-5-alpha-steroid 4-dehydrogenase 2: srd5a2b, srd5a2a; 3-oxo-5-alpha-steroid 4-dehydrogenase 3 / polyprenol reductase: srd5a3.
5alpha-Androstane-3,17-dione <=> Dihydrotestosterone. 5alpha-Androstane-3,17-dione + NADPH + H+ <=> Dihydrotestosterone + NADP+ (R13220, EC 1.1.1.64). Catalysed by testosterone 17beta-dehydrogenase (NADP+): hsd17b3.
Androsterone <=> 5alpha-Androstane-3,17-dione. Androsterone + NAD+ <=> 5alpha-Androstane-3,17-dione + NADH + H+ (R02476, EC 1.1.1.-). Catalysed by 11-cis-retinol dehydrogenase / 3alpha-hydroxysteroid dehydrogenase: rdh5.
Androsterone <=> Androsterone glucuronide. Androsterone + UDP-glucuronate <=> Androsterone glucuronide + UDP (R02478, EC 2.4.1.17). Catalysed by glucuronosyltransferase: ugt5e1, ugt2a1, ugt1a2, ugt1a7, ugt1b2, ugt2b1, ugt1a6, ugt1a5, ugt1b5, ugt2a3, ugt1a4, ugt2b5, ugt1b3, ugt5b1, ugt5b3, ugt5d1, ugt5a5, ugt5a4, ugt5b2, ugt5f1, ugt5a3, ugt1ab, ugt2a2, ugt5g2, ugt1b1, ugt5g1, 571561, ugt5a1, ugt1a1, ugt5b6, ugt5c2, ugt2a5, ugt5a2, ugt5b4, ugt2a4, ugt2b6, ugt1b4, ugt1b7.
Progesterone <=> 11beta-Hydroxyprogesterone. Progesterone + 2 Reduced ferredoxin + Oxygen + 2 H+ <=> 11beta-Hydroxyprogesterone + 2 Oxidized ferredoxin + H2O (R02218, EC 1.14.15.4). Catalysed by steroid 11beta-monooxygenase: cyp11c1.
11beta-Hydroxyprogesterone <=> Corticosterone. 11beta-Hydroxyprogesterone + [Reduced NADPH---hemoprotein reductase] + Oxygen <=> Corticosterone + [Oxidized NADPH---hemoprotein reductase] + H2O (R03849, EC 1.14.14.16). Catalysed by steroid 21-monooxygenase: cyp21a2.
Dehydroepiandrosterone <=> Dehydroepiandrosterone sulfate. Dehydroepiandrosterone sulfate + H2O <=> Dehydroepiandrosterone + Sulfate (R03404, EC 3.1.6.2). Catalysed by steryl-sulfatase: sts.
Dehydroepiandrosterone <=> Dehydroepiandrosterone sulfate. 3'-Phosphoadenylyl sulfate + Dehydroepiandrosterone <=> Adenosine 3',5'-bisphosphate + Dehydroepiandrosterone sulfate (R03405, EC 2.8.2.2). Catalysed by alcohol sulfotransferase: sult2st1, sult2st3, sult2st2.
Estrone <=> Estradiol-17beta. Estradiol-17beta + NAD+ <=> Estrone + NADH + H+ (R02352, EC 1.1.1.62). Catalysed by 17beta-estradiol 17-dehydrogenase: hsd17b1 (402842); 17beta-estradiol 17-dehydrogenase / very-long-chain 3-oxoacyl-CoA reductase: hsd17b12b (322626), hsd17b12a (327417), hsd20b2 (368367); 17beta-estradiol 17-dehydrogenase / 3alpha(17beta)-hydroxysteroid dehydrogenase (NAD+): hsd17b2; 17beta-estradiol 17-dehydrogenase / 3alpha(17beta)-hydroxysteroid dehydrogenase (NAD+) / 3-oxoacyl-[acyl-carrier protein] reductase alpha subunit: hsd17b8; 17beta-estradiol 17-dehydrogenase / 3beta-hydroxysteroid 3-dehydrogenase: hsd17b7.
Estradiol-17beta <=> 19-Oxotestosterone. 19-Oxotestosterone + Oxygen + [Reduced NADPH---hemoprotein reductase] <=> Estradiol-17beta + Formate + [Oxidized NADPH---hemoprotein reductase] + H2O (R03087, EC 1.14.14.14). Catalysed by aromatase: cyp19a1a, cyp19a1b.
19-Oxotestosterone <=> 19-Hydroxytestosterone. 19-Hydroxytestosterone + [Reduced NADPH---hemoprotein reductase] + Oxygen <=> 19-Oxotestosterone + [Oxidized NADPH---hemoprotein reductase] + 2 H2O (R04761, EC 1.14.14.14). Catalysed by aromatase: cyp19a1a, cyp19a1b.
19-Hydroxytestosterone <=> Testosterone. Testosterone + [Reduced NADPH---hemoprotein reductase] + Oxygen <=> 19-Hydroxytestosterone + [Oxidized NADPH---hemoprotein reductase] + H2O (R02501, EC 1.14.14.14). Catalysed by aromatase: cyp19a1a, cyp19a1b.
Testosterone <=> Androstenediol. Testosterone + H+ + NADH <=> Androstenediol + NAD+ (R02499, EC 1.1.1.145, 5.3.3.1). Catalysed by 3beta-hydroxy-Delta5-steroid dehydrogenase / steroid Delta-isomerase: hsd3b2, hsd3b1.
Estriol <=> 16alpha-Hydroxyestrone. Estriol + NAD+ <=> 16alpha-Hydroxyestrone + NADH + H+ (R04681, EC 1.1.1.62). Catalysed by 17beta-estradiol 17-dehydrogenase: hsd17b1; 17beta-estradiol 17-dehydrogenase / very-long-chain 3-oxoacyl-CoA reductase: hsd17b12b, hsd17b12a, hsd20b2; 17beta-estradiol 17-dehydrogenase / 3alpha(17beta)-hydroxysteroid dehydrogenase (NAD+): hsd17b2; 17beta-estradiol 17-dehydrogenase / 3alpha(17beta)-hydroxysteroid dehydrogenase (NAD+) / 3-oxoacyl-[acyl-carrier protein] reductase alpha subunit: hsd17b8; 17beta-estradiol 17-dehydrogenase / 3beta-hydroxysteroid 3-dehydrogenase: hsd17b7.
Estriol <=> 16alpha-Hydroxyestrone. Estriol + NADP+ <=> 16alpha-Hydroxyestrone + NADPH + H+ (R04682, EC 1.1.1.62). Catalysed by 17beta-estradiol 17-dehydrogenase: hsd17b1; 17beta-estradiol 17-dehydrogenase / very-long-chain 3-oxoacyl-CoA reductase: hsd17b12b, hsd17b12a, hsd20b2; 17beta-estradiol 17-dehydrogenase / 3alpha(17beta)-hydroxysteroid dehydrogenase (NAD+): hsd17b2; 17beta-estradiol 17-dehydrogenase / 3alpha(17beta)-hydroxysteroid dehydrogenase (NAD+) / 3-oxoacyl-[acyl-carrier protein] reductase alpha subunit: hsd17b8; 17beta-estradiol 17-dehydrogenase / 3beta-hydroxysteroid 3-dehydrogenase: hsd17b7.
Estrone <=> Estradiol-17beta. Estradiol-17beta + NADP+ <=> Estrone + NADPH + H+ (R02353, EC 1.1.1.62). Catalysed by 17beta-estradiol 17-dehydrogenase: hsd17b1; 17beta-estradiol 17-dehydrogenase / very-long-chain 3-oxoacyl-CoA reductase: hsd17b12b, hsd17b12a, hsd20b2; 17beta-estradiol 17-dehydrogenase / 3alpha(17beta)-hydroxysteroid dehydrogenase (NAD+): hsd17b2; 17beta-estradiol 17-dehydrogenase / 3alpha(17beta)-hydroxysteroid dehydrogenase (NAD+) / 3-oxoacyl-[acyl-carrier protein] reductase alpha subunit: hsd17b8; 17beta-estradiol 17-dehydrogenase / 3beta-hydroxysteroid 3-dehydrogenase: hsd17b7.
Estrone <=> 16alpha-Hydroxyestrone. Estrone + H+ + Oxygen + NADPH <=> 16alpha-Hydroxyestrone + NADP+ + H2O (R02356, EC 1.14.14.1). Catalysed by cytochrome P450 family 3 subfamily A: cyp3c1, cyp3c3, cyp3a65, cyp3c2, cyp3c4.
Thymine <=> Thymidine. Thymidine + Orthophosphate <=> Thymine + 2-Deoxy-D-ribose 1-phosphate (R01570, EC 2.4.2.4). Catalysed by thymidine phosphorylase: tymp (103910413).
Thymidine <=> dTMP. ATP + Thymidine <=> ADP + dTMP (R01567, EC 2.7.1.21). Catalysed by thymidine kinase: tk1 (327590), tk2 (437016).
dTMP <=> dTDP. dTDP + H2O <=> dTMP + Orthophosphate (R02092, EC 3.6.1.5). Catalysed by apyrase: entpd3, entpd8, entpd1.
dTDP <=> dTTP. dTTP + H2O <=> dTDP + Orthophosphate (R02095, EC 3.6.1.5). Catalysed by apyrase: entpd3, entpd8, entpd1.
dTTP <=> dTMP. dTTP + H2O <=> dTMP + Diphosphate (R11323, EC 3.6.1.9, 3.6.1.-). Catalysed by ectonucleotide pyrophosphatase/phosphodiesterase family member 1/3: LOC100536156, enpp1; putative bifunctional nucleoside triphosphate pyrophosphatase / methyltransferase: asmtl.
Thymidine <=> dTMP. dTMP + H2O <=> Thymidine + Orthophosphate (R01569, EC 3.1.3.5, 3.1.3.89). Catalysed by 5'-nucleotidase: nt5m, nt5c2a, nt5c2l1, nt5c2b, LOC560627, nt5c1bb, nt5c1aa, nt5c1ba, nt5c1ab; 5'-deoxynucleotidase: hddc2; 5'-nucleotidase: nt5e.
iGb4-Cer + UDP-N-acetyl-D-galactosamine <=> (Gal)2 (GalNAc)2 (Glc)1 (Cer)1. UDP-N-acetyl-D-galactosamine + iGb4-Cer <=> UDP + G02977 (R11322, EC 2.4.1.88). Catalysed by globoside alpha-N-acetylgalactosaminyltransferase: gbgt1l6 (100005375), gbgt1l8 (100005565), gbgt1l9 (100005704), 100330771, 141385806, gbgt1l4 (387303), gbgt1l3 (447881), gbgt1l5 (563897), gbgt1l2 (566487).
Thomsen-Friedenreich antigen <=> Sialyl T antigen. CMP-N-acetylneuraminate + Thomsen-Friedenreich antigen <=> CMP + Sialyl T antigen (R05913, EC 2.4.3.4). Catalysed by beta-galactoside alpha-2,3-sialyltransferase (sialyltransferase 4B): st3gal2 (445562).

Name of this pathway: Metabolic pathways - Danio rerio (zebrafish)
KEGG pathway dre01100
